GCA_003269275.1 (dienerlab/2026_strain_course): ethylbenzene degradation (anaerobic)
Organism: an organism or community that the file does not name
19 reactions and 1 gene.

reaction | equation | compartment | EC | gene rule | PMID
rxn00598_c0: Succinyl-CoA:acetyl-CoA C-acyltransferase | CoA + 3-Oxoadipyl-CoA -> Acetyl-CoA + Succinyl-CoA | cytosol | 2.3.1.16, 2.3.1.9 | QLTS01000001_1_399 | -
rxn00676_c0: acetyl-CoA:propanoyl-CoA 2-C-acetyltransferase | Acetyl-CoA + Propionyl-CoA <-> CoA + 2-Methylacetoacetyl-CoA | cytosol | 2.3.1.16, 2.3.1.9 | QLTS01000001_1_399 | -
rxn00874_c0: butanoyl-CoA:acetyl-CoA C-butanoyltransferase | Acetyl-CoA + Butyryl-CoA <-> CoA + 3-Oxohexanoyl-CoA | cytosol | 2.3.1.16, 2.3.1.9 | QLTS01000001_1_399 | -
rxn02680_c0: Octanoyl-CoA:acetyl-CoA C-acyltransferase | Acetyl-CoA + Octanoyl-CoA <-> CoA + 3-Oxodecanoyl-CoA | cytosol | 2.3.1.16, 2.3.1.9 | QLTS01000001_1_399 | -
rxn02804_c0: myristoyl-CoA:acetylCoA C-myristoyltransferase | Acetyl-CoA + Myristoyl-CoA <-> CoA + 3-Oxopalmitoyl-CoA | cytosol | 2.3.1.16, 2.3.1.9 | QLTS01000001_1_399 | -
rxn03243_c0: Decanoyl-CoA:acetyl-CoA C-acyltransferase | Acetyl-CoA + Decanoyl-CoA <-> CoA + 3-Oxododecanoyl-CoA | cytosol | 2.3.1.16, 2.3.1.9 | QLTS01000001_1_399 | -
rxn03248_c0: Hexanoyl-CoA:acetyl-CoA C-acyltransferase | Acetyl-CoA + Hexanoyl-CoA <-> CoA + 3-Oxooctanoyl-CoA | cytosol | 2.3.1.16, 2.3.1.9 | QLTS01000001_1_399 | -
rxn03796_c0: rxn03796 | CoA + Benzoyl acetyl-CoA <-> H+ + Acetyl-CoA + Benzoyl-CoA | cytosol | 2.3.1.16, 2.3.1.9 | QLTS01000001_1_399 | -
rxn05831_c0: Acyl-CoA:acetyl-CoA C-acyltransferase | Acetyl-CoA + Acyl-CoA <-> CoA + 3-Oxoacyl-CoA | cytosol | 2.3.1.16, 2.3.1.9 | QLTS01000001_1_399 | -
rxn06510_c0: Lauroyl-CoA:acetyl-CoA C-acyltransferase | Acetyl-CoA + Lauroyl-CoA <-> CoA + 3-Oxotetradecanoyl-CoA | cytosol | 2.3.1.16, 2.3.1.9 | QLTS01000001_1_399 | -
rxn07681_c0: rxn07681 | Acetyl-CoA + OPC6-CoA <-> CoA + 3-Oxo-OPC8-CoA | cytosol | 2.3.1.16, 2.3.1.9 | QLTS01000001_1_399 | -
rxn07685_c0: rxn07685 | Acetyl-CoA + OPC4-CoA <-> CoA + 3-Oxo-OPC6-CoA | cytosol | 2.3.1.16, 2.3.1.9 | QLTS01000001_1_399 | -
rxn07689_c0: rxn07689 | Acetyl-CoA + (+)-7-Isojasmonic acid CoA <-> CoA + 3-Oxo-OPC4-CoA | cytosol | 2.3.1.16, 2.3.1.9 | QLTS01000001_1_399 | -
rxn07727_c0: rxn07727 | Acetyl-CoA + (4Z,7Z,10Z,13Z,16Z,19Z)-Docosahexaenoyl-CoA <-> CoA + (6Z,9Z,12Z,15Z,18Z,21Z)-3-Oxotetracosahexa-6,9,12,15,18,21-enoyl-CoA | cytosol | 2.3.1.16, 2.3.1.9 | QLTS01000001_1_399 | -
rxn07743_c0: rxn07743 | Acetyl-CoA + (4Z,7Z,10Z,13Z,16Z)-Docosapentaenoyl-CoA <-> CoA + (6Z,9Z,12Z,15Z,18Z)-3-Oxotetracosapenta-6,9,12,15,18-enoyl-CoA | cytosol | 2.3.1.16, 2.3.1.9 | QLTS01000001_1_399 | -
rxn07880_c0: 7-methyl-3-oxo-6-octenoyl-CoA:acetyl-CoA C-acyltransferase | CoA + 7-Methyl-3-oxo-6-octenoyl-CoA <-> Acetyl-CoA + 5-Methylhex-4-enoyl-CoA | cytosol | 2.3.1.16, 2.3.1.9 | QLTS01000001_1_399 | -
rxn07884_c0: 3-methylcrotonyl-CoA:acetyl-CoA C-acyltransferase | CoA + 5-Methyl-3-oxo-4-hexenoyl-CoA <-> H+ + Acetyl-CoA + Dimethylacryloyl-CoA | cytosol | 2.3.1.16, 2.3.1.9 | QLTS01000001_1_399 | -
rxn03288_c0: acetyl-CoA C-acyltransferase, putative / 3-ketoacyl-CoA thiolase, putative | CoA + 3alpha,7alpha-Dihydroxy-5beta-24-oxocholestanoyl-CoA -> Propionyl-CoA + Chenodeoxyglycocholoyl-CoA | cytosol | 2.3.1.16, 2.3.1.9 | QLTS01000001_1_399 | -
rxn08767_c0: 3-ketoacyl-CoA thiolase | CoA + 3-Oxostearoyl-CoA -> H+ + Acetyl-CoA + Palmitoyl-CoA | cytosol | 2.3.1.16, 2.3.1.9 | QLTS01000001_1_399 | -